Gut microbiome atlas model msp_1412: Glycerophospholipid metabolism
Organism: Prevotella disiens (metagenomic species pangenome msp_1412)
6 reactions.
The model file names no subsystems; reactions are grouped by the subsystem or pathway that their identifiers have in BiGG, VMH, KEGG or MetaCyc, so a group may be only a fragment of its pathway.

- NADH + H+ + Glycerone-phosphate → NAD + Glycerol-3-phosphate in the cytosol. sn-Glycerol-3-phosphate:NAD+ 2-oxidoreductase (EC 1.1.1.8, 1.1.1.94, 1.1.1.261), no gene assigned.
- Glycerol-3-phosphate + CDP-diacylglycerol → CMP + Phosphatidylglycerophosphate in the cytosol. CDPdiacylglycerol:sn-glycerol-3-phosphate 3-phosphatidyltransferase (EC 2.7.8.5), no gene assigned.
- H2O + Phosphatidylglycerophosphate → Phosphate + H+ + Phosphatidylglycerol in the cytosol. Phosphatidylglycerophosphate phosphohydrolase (EC 3.1.3.27), no gene assigned.
- 2 Phosphatidylglycerol ⇌ Glycerol + Cardiolipin in the cytosol. cardiolipin synthase (EC 2.7.8.-), no gene assigned.
- CTP + 1,2-diacyl-sn-glycerol 3-phosphate ⇌ PPi + CDP-diacylglycerol in the cytosol. CTP:phosphatidate cytidyltransferase (EC 2.7.7.41), no gene assigned.
- H+ + ps_BS → CO2 + Phosphatidylethanolamine in the cytosol. Phsophatidyl-L-serine carboxy-lyase (EC 4.1.1.65), no gene assigned.